SRR9220419.asm1 (Gibbons-Lab/2021_microbiome_course_data): Glycerophospholipid metabolism
Organism: an organism or community that the file does not name
82 reactions and 14 genes.
The model file names no subsystems; reactions are grouped by the subsystem or pathway that their identifiers have in BiGG, VMH, KEGG or MetaCyc, so a group may be only a fragment of its pathway.

- 2-Acyl-sn-glycero-3-phosphoethanolamine (n-C16:1) + Cis-hexadec-9-enoyl-[acyl-carrier protein] (n-C16:1) → Acyl carrier protein + Phosphatidylethanolamine (dihexadec-9enoyl, n-C16:1) in the cytosol. 2 acyl acyl carrier protein glycerophospho glycerol acyltransferase  n C160, no gene assigned.
- Dodecanoyl-ACP (n-C12:0ACP) + H+ + Phosphate → Acyl carrier protein + Dodecanoly-phosphate (n-C12:0) in the cytosol. Acyl-(acyl carrier protein):phosphate acyltransferase (C12:0), encoded by k141_38_109 or k141_38_110. MetaNetX MNXR95395.
- Dodecanoly-phosphate (n-C12:0) + Glycerol 3-phosphate → 1-dodecanoyl-sn-glycerol 3-phosphate + H+ + Phosphate in the cytosol. Acyl-phosphate:glycerol-3-phosphate acyltransferase (C12:0), encoded by k141_25_13. MetaNetX MNXR95869.
- 1-dodecanoyl-sn-glycerol 3-phosphate + Dodecanoyl-ACP (n-C12:0ACP) → Acyl carrier protein + 1,2-didodecanoyl-sn-glycerol 3-phosphate in the cytosol. 1-tetradecanoyl-sn-glycerol 3-phosphate O-acyltransferase (n-C12:0) (EC 2.3.1.51), encoded by k141_25_17. MetaNetX MNXR95558.
- CTP + H+ + 1,2-didodecanoyl-sn-glycerol 3-phosphate → CDP-1,2-didodecanoylglycerol + Diphosphate in the cytosol. CDP-diacylglycerol synthetase (n-C12:0) (EC 2.7.7.41), encoded by k141_48_28 or k141_61_102. MetaNetX MNXR97154.
- CDP-1,2-didodecanoylglycerol + Glycerol 3-phosphate → CMP + H+ + Phosphatidylglycerophosphate (didodecanoyl, n-C12:0) in the cytosol. Phosphatidylglycerol synthase (n-C12:0) (EC 2.7.8.5), encoded by k141_61_144. MetaNetX MNXR102589.
- H2O + Phosphatidylglycerophosphate (didodecanoyl, n-C12:0) → Phosphatidylglycerol (didodecanoyl, n-C12:0) + Phosphate in the cytosol. Phosphatidylglycerol phosphate phosphatase (n-C14:0) (EC 3.1.3.27), no gene assigned. MetaNetX MNXR102560.
- CDP-1,2-didodecanoylglycerol + L-Serine → CMP + H+ + Phosphatidylserine (didodecanoyl, n-C12:0) in the cytosol. Phosphatidylserine syntase (n-C12:0) (EC 2.7.8.8), no gene assigned. MetaNetX MNXR103266.
- H+ + Phosphatidylserine (didodecanoyl, n-C12:0) → CO2 + Phosphatidylethanolamine (didodecanoyl, n-C12:0) in the cytosol. Phosphatidylserine decarboxylase (n-C12:0) (EC 4.1.1.65), no gene assigned. MetaNetX MNXR103229.
- Dodecanoly-phosphate (n-C12:0) + H2O → Dodecanoate (n-C12:0) + 2 H+ + Phosphate in the cytosol. Acylphosphatase (C12:0), encoded by k141_31_15. MetaNetX MNXR95876.
- H+ + Phosphate + Cis-tetradec-7-enoyl-[acyl-carrier protein] (n-C14:1) → Acyl carrier protein + Tetradecanoyl-phosphate (n-C14:1) in the cytosol. Acyl-(acyl carrier protein):phosphate acyltransferase (C14:1), encoded by k141_38_109 or k141_38_110. MetaNetX MNXR95397.
- H2O + Tetradecanoyl-phosphate (n-C14:1) → 2 H+ + Phosphate + Tetradecenoate (n-C14:1) in the cytosol. Acylphosphatase (C14:1), encoded by k141_31_15. MetaNetX MNXR95878.
- 2-Acyl-sn-glycero-3-phosphoglycerol (n-C14:1) + ATP + Tetradecenoate (n-C14:1) → AMP + Phosphatidylglycerol (ditetradec-7-enoyl, n-C14:1) + Diphosphate in the cytosol. 2-acyl-glycerophospho-glycerol acyltransferase (n-C14:1), no gene assigned. MetaNetX MNXR94773.
- H+ + Cis-hexadec-9-enoyl-[acyl-carrier protein] (n-C16:1) + Phosphate → Acyl carrier protein + Hexadecanoyl-phosphate (n-C16:1) in the cytosol. Acyl-(acyl carrier protein):phosphate acyltransferase (C16:1), encoded by k141_38_109 or k141_38_110. MetaNetX MNXR95399.
- Glycerol 3-phosphate + Hexadecanoyl-phosphate (n-C16:1) → 1-hexadec-9-enoyl-sn-glycerol 3-phosphate + H+ + Phosphate in the cytosol. Acyl-phosphate:glycerol-3-phosphate acyltransferase (C16:1), encoded by k141_25_13. MetaNetX MNXR95873.
- 1-hexadec-9-enoyl-sn-glycerol 3-phosphate + Cis-hexadec-9-enoyl-[acyl-carrier protein] (n-C16:1) → Acyl carrier protein + 1,2-dihexadec-9-enoyl-sn-glycerol 3-phosphate in the cytosol. 1-hexadec-7-enoyl-sn-glycerol 3-phosphate O-acyltransferase (n-C16:1) (EC 2.3.1.51), encoded by k141_25_17. MetaNetX MNXR95564.
- CTP + H+ + 1,2-dihexadec-9-enoyl-sn-glycerol 3-phosphate → CDP-1,2-dihexadec-9-enoylglycerol + Diphosphate in the cytosol. CDP-diacylglycerol synthetase (n-C16:1) (EC 2.7.7.41), encoded by k141_48_28 or k141_61_102. MetaNetX MNXR97159.
- CDP-1,2-dihexadec-9-enoylglycerol + Glycerol 3-phosphate → CMP + H+ + Phosphatidylglycerophosphate (dihexadec-9-enoyl, n-C16:1) in the cytosol. Phosphatidylglycerol synthase (n-C16:1) (EC 2.7.8.5), encoded by k141_61_144. MetaNetX MNXR102594.
- H2O + Phosphatidylglycerophosphate (dihexadec-9-enoyl, n-C16:1) → Phosphatidylglycerol (dihexadec-9-enoyl, n-C16:1) + Phosphate in the cytosol. Phosphatidylglycerol phosphate phosphatase (n-C16:1) (EC 3.1.3.27), no gene assigned. MetaNetX MNXR102565.
- H2O + Hexadecanoyl-phosphate (n-C16:1) → 2 H+ + Hexadecenoate (n-C16:1) + Phosphate in the cytosol. Acylphosphatase (C16:1), encoded by k141_31_15. MetaNetX MNXR95880.
- Acetol cytosol + H+ + Nicotinamide adenine dinucleotide - reduced → (R)-Propane-1,2-diol + Nicotinamide adenine dinucleotide in the cytosol. Aldose reductase (acetol), encoded by k141_65_5. MetaNetX MNXR95790.
- 1,2-Diacyl-sn-glycerol (didodecanoyl, n-C12:0) + ATP → ADP + H+ + 1,2-didodecanoyl-sn-glycerol 3-phosphate in the cytosol. Diacylglycerol kinase (n-C12:0), encoded by k141_61_134. MetaNetX MNXR97091.
- 1,2-Diacyl-sn-glycerol (ditetradecanoyl, n-C14:0) + ATP → ADP + H+ + 1,2-ditetradecanoyl-sn-glycerol 3-phosphate in the cytosol. Diacylglycerol kinase (n-C14:0), encoded by k141_61_134. MetaNetX MNXR97092.
- CTP + H+ + 1,2-ditetradecanoyl-sn-glycerol 3-phosphate → CDP-1,2-ditetradecanoylglycerol + Diphosphate in the cytosol. CDP-diacylglycerol synthetase (n-C14:0) (EC 2.7.7.41), encoded by k141_48_28 or k141_61_102. MetaNetX MNXR97155.
- CDP-1,2-ditetradecanoylglycerol + Glycerol 3-phosphate → CMP + H+ + Phosphatidylglycerophosphate (ditetradecanoyl, n-C14:0) in the cytosol. Phosphatidylglycerol synthase (n-C14:0), encoded by k141_61_144. MetaNetX MNXR102590.
- H2O + Phosphatidylglycerophosphate (ditetradecanoyl, n-C14:0) → Phosphatidylglycerol (ditetradecanoyl, n-C14:0) + Phosphate in the cytosol. Phosphatidylglycerol phosphate phosphatase (n-C14:0), no gene assigned. MetaNetX MNXR102561.
- 1,2-Diacyl-sn-glycerol (ditetradec-7-enoyl, n-C14:1) + ATP → ADP + H+ + 1,2-ditetradec-7-enoyl-sn-glycerol 3-phosphate in the cytosol. Diacylglycerol kinase (n-C14:1), no gene assigned. MetaNetX MNXR97093.
- CTP + H+ + 1,2-ditetradec-7-enoyl-sn-glycerol 3-phosphate → CDP-1,2-ditetradec-7-enoylglycerol + Diphosphate in the cytosol. CDP-diacylglycerol synthetase (n-C14:1) (EC 2.7.7.41), encoded by k141_61_102. MetaNetX MNXR97156.
- CDP-1,2-ditetradec-7-enoylglycerol + Glycerol 3-phosphate → CMP + H+ + Phosphatidylglycerophosphate (ditetradec-7-enoyl, n-C14:1) in the cytosol. Phosphatidylglycerol synthase (n-C14:1), encoded by k141_61_144. MetaNetX MNXR102591.
- 1,2-Diacyl-sn-glycerol (dihexadecanoyl, n-C16:0) + ATP → ADP + H+ + 1,2-dihexadecanoyl-sn-glycerol 3-phosphate in the cytosol. Diacylglycerol kinase (n-C16:0) (EC 2.7.1.107), encoded by k141_44_13 or k141_55_19 or k141_61_134. MetaNetX MNXR97094.
- CTP + H+ + 1,2-dihexadecanoyl-sn-glycerol 3-phosphate → CDP-1,2-dihexadecanoylglycerol + Diphosphate in the cytosol. CDP-diacylglycerol synthetase (n-C16:0) (EC 2.7.7.41), encoded by k141_48_28 or k141_61_102. MetaNetX MNXR97157.
- CDP-1,2-dihexadecanoylglycerol + Glycerol 3-phosphate → CMP + H+ + Phosphatidylglycerophosphate (dihexadecanoyl, n-C16:0) in the cytosol. Phosphatidylglycerol synthase (n-C16:0) (EC 2.7.8.5), encoded by k141_61_144. MetaNetX MNXR102592.
- H2O + Phosphatidylglycerophosphate (dihexadecanoyl, n-C16:0) → Phosphatidylglycerol (dihexadecanoyl, n-C16:0) + Phosphate in the cytosol. Phosphatidylglycerol phosphate phosphatase (n-C16:0) (EC 3.1.3.27), no gene assigned. MetaNetX MNXR102563.
- 1,2-Diacyl-sn-glycerol (dihexadec-9-enoyl, n-C16:1) + ATP → ADP + H+ + 1,2-dihexadec-9-enoyl-sn-glycerol 3-phosphate in the cytosol. Diacylglycerol kinase (n-C16:1), encoded by k141_61_134. MetaNetX MNXR97097.
- 1,2-Diacyl-sn-glycerol (dioctadecanoyl, n-C18:0) + ATP → ADP + H+ + 1,2-dioctadecanoyl-sn-glycerol 3-phosphate in the cytosol. Diacylglycerol kinase (n-C18:0), encoded by k141_61_134. MetaNetX MNXR97098.
- CTP + H+ + 1,2-dioctadecanoyl-sn-glycerol 3-phosphate → CDP-1,2-dioctadecanoylglycerol + Diphosphate in the cytosol. CDP-diacylglycerol synthetase (n-C18:0) (EC 2.7.7.41), encoded by k141_48_28 or k141_61_102. MetaNetX MNXR97160.
- CDP-1,2-dioctadecanoylglycerol + Glycerol 3-phosphate → CMP + H+ + Phosphatidylglycerophosphate (dioctadecanoyl, n-C18:0) in the cytosol. Phosphatidylglycerol synthase (n-C18:0) (EC 2.7.8.5), encoded by k141_61_144. MetaNetX MNXR102595.
- H2O + Phosphatidylglycerophosphate (dioctadecanoyl, n-C18:0) → Phosphatidylglycerol (dioctadecanoyl, n-C18:0) + Phosphate in the cytosol. Phosphatidylglycerol phosphate phosphatase (n-C18:0) (EC 3.1.3.27), no gene assigned. MetaNetX MNXR102566.
- 1,2-Diacyl-sn-glycerol (dioctadec-11-enoyl, n-C18:1) + ATP → ADP + H+ + 1,2-dioctadec-11-enoyl-sn-glycerol 3-phosphate in the cytosol. Diacylglycerol kinase (n-C18:1), encoded by k141_61_134. MetaNetX MNXR97100.
- CTP + H+ + 1,2-dioctadec-11-enoyl-sn-glycerol 3-phosphate → CDP-1,2-dioctadec-11-enoylglycerol + Diphosphate in the cytosol. CDP-diacylglycerol synthetase (n-C18:1) (EC 2.7.7.41), encoded by k141_48_28 or k141_61_102. MetaNetX MNXR97161.
- CDP-1,2-dioctadec-11-enoylglycerol + Glycerol 3-phosphate → CMP + H+ + Phosphatidylglycerophosphate (dioctadec-11-enoyl, n-C18:1) in the cytosol. Phosphatidylglycerol synthase (n-C18:1) (EC 2.7.8.5), encoded by k141_61_144. MetaNetX MNXR102596.
- H2O + Phosphatidylglycerophosphate (dioctadec-11-enoyl, n-C18:1) → Phosphatidylglycerol (dioctadec-11-enoyl, n-C18:1) + Phosphate in the cytosol. Phosphatidylglycerol phosphate phosphatase (n-C18:1) (EC 3.1.3.27), no gene assigned. MetaNetX MNXR102567.
- Dihydroxyacetone phosphate + H+ + Nicotinamide adenine dinucleotide - reduced ⇌ Glycerol 3-phosphate + Nicotinamide adenine dinucleotide in the cytosol. Glycerol 3 phosphate dehydrogenase  NAD (EC 1.1.1.8, 1.1.1.94), encoded by k141_22_19 or k141_25_12. Rhea 11092, 11093; KEGG R00842; MetaNetX MNXR99876.
- Dodecanoyl-ACP (n-C12:0ACP) + Glycerol 3-phosphate → 1-dodecanoyl-sn-glycerol 3-phosphate + Acyl carrier protein in the cytosol. Glycerol-3-phosphate acyltransferase (C12:0) (EC 2.3.1.15), encoded by k141_38_109 or k141_38_110. MetaNetX MNXR99854.
- Glycerol 3-phosphate + Cis-hexadec-9-enoyl-[acyl-carrier protein] (n-C16:1) → 1-hexadec-9-enoyl-sn-glycerol 3-phosphate + Acyl carrier protein in the cytosol. Glycerol-3-phosphate acyltransferase (C16:1) (EC 2.3.1.15), encoded by k141_38_109 or k141_38_110. MetaNetX MNXR99859.
- 2-Acyl-sn-glycero-3-phosphoethanolamine (n-C12:0) + H2O → Dodecanoate (n-C12:0) + Sn-Glycero-3-phosphoethanolamine + H+ in the cytosol. Lysophospholipase L2 (2-acylglycerophosphoethanolamine, n-C12:0), no gene assigned. MetaNetX MNXR101183.
- Sn-Glycero-3-phosphoethanolamine + H2O → Ethanolamine + Glycerol 3-phosphate + H+ in the cytosol. Glycerophosphodiester phosphodiesterase (Glycerophosphoethanolamine) (EC 3.1.4.2, 3.1.4.46), no gene assigned. Rhea 29319, 29320; KEGG R01470; MetaNetX MNXR100411.
- H2O + Phosphatidylglycerophosphate (didodecanoyl, n-C12:0) → Phosphatidylglycerol (didodecanoyl, n-C12:0) + Phosphate in the periplasm. Phosphatidylglycerol phosphate phosphatase (periplasm, n-C14:0) (EC 3.1.3.27), no gene assigned. MetaNetX MNXR102560.
- 2 Phosphatidylglycerol (didodecanoyl, n-C12:0) ⇌ Cardiolipin (tetradodecanoyl, n-C12:0) + Glycerol in the periplasm. Cardiolipin synthase (periplasmic, n-C12:0), no gene assigned. MetaNetX MNXR96781.
- Cardiolipin (tetradodecanoyl, n-C12:0) + H2O → H+ + 1,2-didodecanoyl-sn-glycerol 3-phosphate + Phosphatidylglycerol (didodecanoyl, n-C12:0) in the periplasm. Cardiolipin hydrolase (periplasm, n-C12:0), no gene assigned. MetaNetX MNXR96774.
- H2O + 1,2-didodecanoyl-sn-glycerol 3-phosphate → 1,2-Diacyl-sn-glycerol (didodecanoyl, n-C12:0) + Phosphate in the periplasm. Phosphatidate phosphatase (periplasmic, n-C12:0), no gene assigned. MetaNetX MNXR102347.
- H2O + 1,2-didodecanoyl-sn-glycerol 3-phosphate → 1-dodecanoyl-sn-glycerol 3-phosphate + Dodecanoate (n-C12:0) + H+ in the periplasm. Phospholipase A2 (phosphatidate, n-C12:0) (periplasm) (EC 3.1.1.4), no gene assigned. MetaNetX MNXR102989.
- 1-dodecanoyl-sn-glycerol 3-phosphate + H2O → Dodecanoate (n-C12:0) + Glycerol 3-phosphate + H+ in the periplasm. Lysophospholipase L1 (2-acylglycerophosphotidate, n-C12:0) (periplasm) (EC 3.1.1.5), no gene assigned. MetaNetX MNXR101141.
- 2 Phosphatidylglycerol (ditetradecanoyl, n-C14:0) ⇌ Cardiolipin (tetratetradecanoyl, n-C14:0) + Glycerol in the periplasm. Cardiolipin synthase (periplasmic, n-C14:0), no gene assigned. MetaNetX MNXR96782.
- Cardiolipin (tetratetradecanoyl, n-C14:0) + H2O → H+ + 1,2-ditetradecanoyl-sn-glycerol 3-phosphate + Phosphatidylglycerol (ditetradecanoyl, n-C14:0) in the periplasm. Cardiolipin hydrolase (periplasm, n-C14:0), no gene assigned. MetaNetX MNXR96775.
- H2O + 1,2-ditetradecanoyl-sn-glycerol 3-phosphate → 1,2-Diacyl-sn-glycerol (ditetradecanoyl, n-C14:0) + Phosphate in the periplasm. Phosphatidate phosphatase (periplasmic, n-C14:0), no gene assigned. MetaNetX MNXR102348.
- 2 Phosphatidylglycerol (ditetradec-7-enoyl, n-C14:1) ⇌ Cardiolipin (tetratetradec-7-enoyl, n-C14:1) + Glycerol in the periplasm. Cardiolipin synthase (periplasmic, n-C14:1), no gene assigned. MetaNetX MNXR96783.
- Cardiolipin (tetratetradec-7-enoyl, n-C14:1) + H2O → H+ + 1,2-ditetradec-7-enoyl-sn-glycerol 3-phosphate + Phosphatidylglycerol (ditetradec-7-enoyl, n-C14:1) in the periplasm. Cardiolipin hydrolase (periplasm, n-C14:1), no gene assigned. MetaNetX MNXR96776.
- H2O + 1,2-ditetradec-7-enoyl-sn-glycerol 3-phosphate → 1,2-Diacyl-sn-glycerol (ditetradec-7-enoyl, n-C14:1) + Phosphate in the periplasm. Phosphatidate phosphatase (periplasmic, n-C14:1), no gene assigned. MetaNetX MNXR102349.
- H2O + Phosphatidylglycerol (ditetradec-7-enoyl, n-C14:1) → 2-Acyl-sn-glycero-3-phosphoglycerol (n-C14:1) + H+ + Tetradecenoate (n-C14:1) in the periplasm. Phospholipase A1 (phosphatidylglycerol, n-C14:1) (periplasm), no gene assigned. MetaNetX MNXR102983.
- 2 Phosphatidylglycerol (dihexadecanoyl, n-C16:0) ⇌ Cardiolipin (tetrahexadecanoyl, n-C16:0) + Glycerol in the periplasm. Cardiolipin synthase (periplasmic, n-C16:0), no gene assigned. MetaNetX MNXR96784.
- Cardiolipin (tetrahexadecanoyl, n-C16:0) + H2O → H+ + 1,2-dihexadecanoyl-sn-glycerol 3-phosphate + Phosphatidylglycerol (dihexadecanoyl, n-C16:0) in the periplasm. Cardiolipin hydrolase (periplasm, n-C16:0), no gene assigned. MetaNetX MNXR96777.
- H2O + 1,2-dihexadecanoyl-sn-glycerol 3-phosphate → 1,2-Diacyl-sn-glycerol (dihexadecanoyl, n-C16:0) + Phosphate in the periplasm. Phosphatidate phosphatase (periplasmic, n-C16:0) (EC 3.1.3.4), no gene assigned. MetaNetX MNXR102350.
- 2 Phosphatidylglycerol (dihexadec-9-enoyl, n-C16:1) ⇌ Cardiolipin (tetrahexadec-9-enoyl, n-C16:1) + Glycerol in the periplasm. Cardiolipin synthase (periplasmic, n-C16:1), no gene assigned. MetaNetX MNXR96786.
- Cardiolipin (tetrahexadec-9-enoyl, n-C16:1) + H2O → H+ + 1,2-dihexadec-9-enoyl-sn-glycerol 3-phosphate + Phosphatidylglycerol (dihexadec-9-enoyl, n-C16:1) in the periplasm. Cardiolipin hydrolase (periplasm, n-C16:1), no gene assigned. MetaNetX MNXR96778.
- H2O + 1,2-dihexadec-9-enoyl-sn-glycerol 3-phosphate → 1,2-Diacyl-sn-glycerol (dihexadec-9-enoyl, n-C16:1) + Phosphate in the periplasm. Phosphatidate phosphatase (periplasmic, n-C16:1), no gene assigned. MetaNetX MNXR102353.
- H2O + 1,2-dihexadec-9-enoyl-sn-glycerol 3-phosphate → 1-hexadec-9-enoyl-sn-glycerol 3-phosphate + H+ + Hexadecenoate (n-C16:1) in the periplasm. Phospholipase A2 (phosphatidate, n-C16:1) (periplasm), no gene assigned. MetaNetX MNXR102993.
- 1-hexadec-9-enoyl-sn-glycerol 3-phosphate + H2O → Glycerol 3-phosphate + H+ + Hexadecenoate (n-C16:1) in the periplasm. Lysophospholipase L1 (2-acylglycerophosphotidate, n-C16:1) (periplasm), no gene assigned. MetaNetX MNXR101145.
- 2 Phosphatidylglycerol (dioctadecanoyl, n-C18:0) ⇌ Cardiolipin (tetraoctadecanoyl, n-C18:0) + Glycerol in the periplasm. Cardiolipin synthase (periplasmic, n-C18:0), no gene assigned. MetaNetX MNXR96787.
- Cardiolipin (tetraoctadecanoyl, n-C18:0) + H2O → H+ + 1,2-dioctadecanoyl-sn-glycerol 3-phosphate + Phosphatidylglycerol (dioctadecanoyl, n-C18:0) in the periplasm. Cardiolipin hydrolase (periplasm, n-C18:0), no gene assigned. MetaNetX MNXR96779.
- H2O + 1,2-dioctadecanoyl-sn-glycerol 3-phosphate → 1,2-Diacyl-sn-glycerol (dioctadecanoyl, n-C18:0) + Phosphate in the periplasm. Phosphatidate phosphatase (periplasmic, n-C18:0), no gene assigned. MetaNetX MNXR102354.
- 2 Phosphatidylglycerol (dioctadec-11-enoyl, n-C18:1) ⇌ Cardiolipin (tetraoctadec-11-enoyl, n-C18:1) + Glycerol in the periplasm. Cardiolipin synthase (periplasmic, n-C18:1), no gene assigned. MetaNetX MNXR96788.
- Cardiolipin (tetraoctadec-11-enoyl, n-C18:1) + H2O → H+ + 1,2-dioctadec-11-enoyl-sn-glycerol 3-phosphate + Phosphatidylglycerol (dioctadec-11-enoyl, n-C18:1) in the periplasm. Cardiolipin hydrolase (periplasm, n-C18:1), no gene assigned. MetaNetX MNXR96780.
- H2O + 1,2-dioctadec-11-enoyl-sn-glycerol 3-phosphate → 1,2-Diacyl-sn-glycerol (dioctadec-11-enoyl, n-C18:1) + Phosphate in the periplasm. Phosphatidate phosphatase (periplasmic, n-C18:1), no gene assigned. MetaNetX MNXR102356.
- H2O + Phosphatidylglycerophosphate (ditetradecanoyl, n-C14:0) → Phosphatidylglycerol (ditetradecanoyl, n-C14:0) + Phosphate in the periplasm. Phosphatidylglycerol phosphate phosphatase (periplasm, n-C14:0), no gene assigned. MetaNetX MNXR102561.
- H2O + Phosphatidylglycerophosphate (ditetradec-7-enoyl, n-C14:1) → Phosphatidylglycerol (ditetradec-7-enoyl, n-C14:1) + Phosphate in the periplasm. Phosphatidylglycerol phosphate phosphatase (periplasm, n-C14:1), no gene assigned. MetaNetX MNXR102562.
- H2O + Phosphatidylglycerophosphate (dihexadecanoyl, n-C16:0) → Phosphatidylglycerol (dihexadecanoyl, n-C16:0) + Phosphate in the periplasm. Phosphatidylglycerol phosphate phosphatase (periplasm, n-C16:0) (EC 3.1.3.27), no gene assigned. MetaNetX MNXR102563.
- H2O + Phosphatidylglycerophosphate (dihexadec-9-enoyl, n-C16:1) → Phosphatidylglycerol (dihexadec-9-enoyl, n-C16:1) + Phosphate in the periplasm. Phosphatidylglycerol phosphate phosphatase (periplasm, n-C16:1) (EC 3.1.3.27), no gene assigned. MetaNetX MNXR102565.
- H2O + Phosphatidylglycerophosphate (dioctadecanoyl, n-C18:0) → Phosphatidylglycerol (dioctadecanoyl, n-C18:0) + Phosphate in the periplasm. Phosphatidylglycerol phosphate phosphatase (periplasm, n-C18:0) (EC 3.1.3.27), no gene assigned. MetaNetX MNXR102566.
- H2O + Phosphatidylglycerophosphate (dioctadec-11-enoyl, n-C18:1) → Phosphatidylglycerol (dioctadec-11-enoyl, n-C18:1) + Phosphate in the periplasm. Phosphatidylglycerol phosphate phosphatase (periplasm, n-C18:1) (EC 3.1.3.27), no gene assigned. MetaNetX MNXR102567.
- H2O + Phosphatidylethanolamine (didodecanoyl, n-C12:0) → 2-Acyl-sn-glycero-3-phosphoethanolamine (n-C12:0) + Dodecanoate (n-C12:0) + H+ in the periplasm. Phospholipase A1 (phosphatidylethanolamine, n-C12:0) (periplasm), no gene assigned. MetaNetX MNXR102974.
- H2O + Phosphatidylethanolamine (dihexadec-9enoyl, n-C16:1) → 2-Acyl-sn-glycero-3-phosphoethanolamine (n-C16:1) + H+ + Hexadecenoate (n-C16:1) in the periplasm. Phospholipase A1 (phosphatidylethanolamine, n-C16:1) (periplasm), no gene assigned. MetaNetX MNXR102978.

Genes: k141_38_109, k141_38_110, k141_25_17, k141_65_5, k141_25_13, k141_31_15, k141_61_134, k141_44_13, k141_55_19, k141_48_28, k141_61_102, k141_22_19, k141_25_12, k141_61_144